Pantothenate and CoA biosynthesis in Blautia sp. KLE 1732
Subsystem of . (ModelSEED/MicrobiomeNotebooks), a genome-scale metabolic model of Blautia sp. KLE 1732. It holds 13 reactions and 10 genes.
The model file names no subsystems; reactions are grouped by the subsystem or pathway that their identifiers have in BiGG, VMH, KEGG or MetaCyc, so a group may be only a fragment of its pathway.

1. ATP:pantothenate 4'-phosphotransferase, EC 2.7.1.33
   ATP + PAN → ADP + H+ + 4-phosphopantothenate  (cytosol)
   Genes: BOCJFA_10285

2. (R)-4'-Phosphopantothenate:L-cysteine ligase, EC 6.3.2.5
   CTP + L-Cysteine + 4-phosphopantothenate → PPi + CMP + 2 H+ + (R)-4'-Phosphopantothenoyl-L-cysteine  (cytosol)
   Genes: BOCJFA_10295

3. N-[(R)-4'-Phosphopantothenoyl]-L-cysteine carboxy-lyase, EC 4.1.1.36
   H+ + (R)-4'-Phosphopantothenoyl-L-cysteine → CO2 + Phosphopantetheine  (cytosol)
   Genes: BOCJFA_10295

4. ATP:pantetheine-4'-phosphate adenylyltransferase, EC 2.7.7.3
   ATP + Phosphopantetheine → PPi + Dephospho-CoA  (cytosol)
   Genes: BOCJFA_09645

5. ATP:dephospho-CoA 3'-phosphotransferase, EC 2.7.1.24
   ATP + Dephospho-CoA → ADP + CoA + H+  (cytosol)
   Genes: BOCJFA_07460

6. (R)-4'-Phosphopantothenate:L-cysteine ligase, EC 6.3.2.5, 6.3.2.51
   ATP + L-Cysteine + 4-phosphopantothenate → PPi + AMP + 2 H+ + (R)-4'-Phosphopantothenoyl-L-cysteine  (cytosol)
   Genes: BOCJFA_10295

7. ATP:pantothenate 4'-phosphotransferase, EC 2.7.1.33
   ATP + N-Pantothenoylcysteine → ADP + H+ + (R)-4'-Phosphopantothenoyl-L-cysteine  (cytosol)
   Genes: BOCJFA_10285

8. (R)-Pantoate:NADP+ 2-oxidoreductase, EC 1.1.1.169
   NADP + Pantoate ⇌ NADPH + H+ + 2-Dehydropantoate  (cytosol)
   Genes: BOCJFA_06995 or BOCJFA_13035 or BOCJFA_16660

9. ATP:pantothenate 4'-phosphotransferase, EC 2.7.1.33, 2.7.1.34
   ATP + Pantetheine → ADP + H+ + Phosphopantetheine  (cytosol)
   Genes: BOCJFA_10285

10. 2,3-Dihydroxy-3-methylbutanoate:NADP+ oxidoreductase (isomerizing), EC 1.1.1.86
   NADPH + H+ + ALCTT ⇌ NADP + 2,3-Dihydroxy-isovalerate  (cytosol)
   Genes: BOCJFA_06995 or BOCJFA_06995

11. 2,3-Dihydroxy-3-methylbutanoate hydro-lyase, EC 4.2.1.9
   2,3-Dihydroxy-isovalerate → H2O + 3-Methyl-2-oxobutanoate  (cytosol)
   Genes: BOCJFA_05670 or BOCJFA_14215 or BOCJFA_17130

12. 5,10-Methylenetetrahydrofolate:3-methyl-2-oxobutanoate hydroxymethyltransferase, EC 2.1.2.11
   H2O + 3-Methyl-2-oxobutanoate + 5-10-Methylenetetrahydrofolate → Tetrahydrofolate + 2-Dehydropantoate  (cytosol)

13. CoA:apo-[acyl-carrier-protein] pantetheinephosphotransferase, EC 2.7.8.-, 2.7.8.7
   CoA + apo-ACP → Adenosine 3-5-bisphosphate + ACP  (cytosol)